L-homocysteine biosynthesis in an organism or community that the file does not name
Subsystem of GCA_000828055.2 (dienerlab/2026_strain_course), a genome-scale metabolic model of an organism or community that the file does not name. It holds 3 reactions and 4 genes.

reaction | equation | compartment | EC | gene rule | PMID
rxn00453_c0: O-acetyl-L-homoserine:methanethiol 3-amino-3-carboxypropyltransferase | MTTL + O-Acetyl-L-homoserine -> H+ + L-Methionine + Acetate | cytosol | 2.5.1.49 | - | -
rxn00952_c0: O-acetyl-L-homoserine:hydrogen sulfide S-(3-amino-3-carboxypropyl)transferase | O-Acetyl-L-homoserine + H2S -> Acetate + Homocysteine | cytosol | 2.5.1.49 | - | -
rxn05733_c0: O3-acetyl-L-serine:thiosulfate 2-amino-2-carboxyethyltransferase (reducing, L-cysteine-forming) | O-Acetyl-L-serine + H2S2O3 + trdrd -> H+ + Acetate + L-Cysteine + Sulfite + trdox | cytosol | 2.5.1.47 | CP010523_2_1343 or CP010523_2_1351 or CP010523_2_1711 or CP010523_2_716 | -

Genes: CP010523_2_1343, CP010523_2_1351, CP010523_2_1711, CP010523_2_716